Cardiolipin Biosynthesis CL(18:1(9Z)/18:0/22:5(4Z,7Z,10Z,13Z,16Z)/18:4(6Z,9Z,12Z,15Z)) (SMP0291988)

Organism: Mus musculus
Category: Metabolite Pathway / Metabolic

Description:
Cardiolipin (CL) is an important component of the inner mitochondrial membrane where it constitutes about 20% of the total lipid composition. It is essential for the optimal function of numerous enzymes that are involved in mitochondrial energy metabolism (Wikipedia). Cardiolipin biosynthesis occurs mainly in the mitochondria, but there also exists an alternative synthesis route for CDP-diacylglycerol that takes place in the endoplasmic reticulum. This second route may supplement this pathway. All membrane-localized enzymes are coloured dark green in the image. First, dihydroxyacetone phosphate (or glycerone phosphate) from glycolysis is used by the cytosolic enzyme glycerol-3-phosphate dehydrogenase [NAD(+)] to synthesize sn-glycerol 3-phosphate. Second, the mitochondrial outer membrane enzyme glycerol-3-phosphate acyltransferase esterifies an acyl-group to the sn-1 position of sn-glycerol 3-phosphate to form 1-acyl-sn-glycerol 3-phosphate (lysophosphatidic acid or LPA). Third, the enzyme 1-acyl-sn-glycerol-3-phosphate acyltransferase converts LPA into phosphatidic acid (PA or 1,2-diacyl-sn-glycerol 3-phosphate) by esterifying an acyl-group to the sn-2 position of the glycerol backbone. PA is then transferred to the inner mitochondrial membrane to continue cardiolipin synthesis. Fourth, magnesium-dependent phosphatidate cytidylyltransferase catalyzes the conversion of PA into CDP-diacylglycerol. Fifth, CDP-diacylglycerol--glycerol-3-phosphate 3-phosphatidyltransferase synthesizes phosphatidylglycerophosphate (PGP). Sixth, phosphatidylglycerophosphatase and protein-tyrosine phosphatase dephosphorylates PGP to form phosphatidylglycerol (PG). Last, cardiolipin synthase catalyzes the synthesis of cardiolipin by transferring a phosphatidyl group from a second CDP-diacylglycerol to PG. It requires a divalent metal cation cofactor.

Proteins:
Glycerol-3-phosphate dehydrogenase [NAD(+)], cytoplasmic (Gpd1, P13707); Glycerol-3-phosphate dehydrogenase [NAD(+)], cytoplasmic (Gpd1, Q5DTS5); 1-Acyl-sn-glycerol-3-phosphate acyltransferase epsilon (Agpat5, Q9D1E8); 1-acyl-sn-glycerol-3-phosphate acyltransferase epsilon (Agpat5, Q8CGN6); Phosphatidate cytidylyltransferase 2 (Cds2, Q99L43); Phosphatidate cytidylyltransferase 2 (Cds2, Q6NSU1); CDP-diacylglycerol--glycerol-3-phosphate 3-phosphatidyltransferase, mitochondrial (Pgs1, Q8BHF7); CDP-diacylglycerol--glycerol-3-phosphate 3-phosphatidyltransferase, mitochondrial (Pgs1, Q8R4R7); Phosphatidylglycerophosphatase and protein-tyrosine phosphatase 1 (Ptpmt1, Q66GT5); Phosphatidylglycerophosphatase and protein-tyrosine phosphatase 1 (Ptpmt1, Q9D622); Glycerol-3-phosphate acyltransferase; Cardiolipin synthase

Genes in the diagram:
Gpam, Crls1

Metabolites:
CDP-DG(18:1(9Z)/18:0); Coenzyme A; Cytidine monophosphate; Cytidine triphosphate; Dihydroxyacetone phosphate; Glycerol 3-phosphate; Hydrogen Ion; LysoPA(18:1(9Z)/0:0); NAD; NADH; Oleoyl-CoA; PA(18:1(9Z)/18:0); PG(16:0/16:0); PGP(18:1(9Z)/18:0); Phosphate; Pyrophosphate; Stearoyl-CoA; Water

Reactions among these elements:
1. Dihydroxyacetone phosphate + NADH => Glycerol 3-phosphate + NAD; enzyme: Glycerol-3-phosphate dehydrogenase [NAD(+)], cytoplasmic (Gpd1)
2. Oleoyl-CoA + Glycerol 3-phosphate => Coenzyme A + LysoPA(18:1(9Z)/0:0); enzyme: Glycerol-3-phosphate acyltransferase (Gpam), glycerol-3-phosphate acyltransferase
3. LysoPA(18:1(9Z)/0:0) + Stearoyl-CoA => PA(18:1(9Z)/18:0) + Coenzyme A; enzyme: 1-Acyl-sn-glycerol-3-phosphate acyltransferase epsilon (Agpat5)
4. Cytidine triphosphate + PA(18:1(9Z)/18:0) => Pyrophosphate + CDP-DG(18:1(9Z)/18:0); enzyme: Phosphatidate cytidylyltransferase 2 (Cds2)
5. CDP-DG(18:1(9Z)/18:0) + Glycerol 3-phosphate => PGP(18:1(9Z)/18:0) + Cytidine monophosphate; enzyme: CDP-diacylglycerol--glycerol-3-phosphate 3-phosphatidyltransferase, mitochondrial (Pgs1)

References:
PMID 3027100, PMID 3755721, PMID 3015943, PMID 1721057, PMID 16682971, PMID 16141072